AGORA2 Salmonella enterica subsp enterica serovar Enteritidis str 648902 6 8: Pentose phosphate pathway
Organism: Salmonella enterica subsp enterica serovar Enteritidis str 648902 6 8
32 reactions and 54 genes.

1. 5-dehydro-D-gluconate reductase (5DGLCNR), EC 1.1.1.69
   5-Dehydro-D-gluconate + H+ + NADPH <-> D-gluconate + NADP+  (cytosol)
   Genes: (SEEE0268_RS45235 or SEEE0268_RS39665) or (WP_000125686.1 or WP_000998685.1)
   MetaNetX MNXR7181

2. D-Glucono-1,5-lactone lactonohydrolase (G15LACH), EC 3.1.1.17
   Gluconolactone + H2O <-> D-gluconate + H+  (cytosol)
   Genes: WP_000210984.1
   MetaNetX MNXR5689

3. Gluconate dehydratase (GLCND), EC 4.2.1.39
   D-gluconate -> 2-Dehydro-3-deoxy-D-gluconate + H2O  (cytosol)
   Genes: WP_001273723.1 or SEEE0268_RS38435
   MetaNetX MNXR7637

4. gluconokinase (GNK), EC 2.7.1.12
   ATP + D-gluconate -> 6-Phospho-D-gluconate + ADP + H+  (cytosol)
   Genes: (SEEE0268_RS42040 or SEEE0268_RS45225 or WP_000108340.1) or (SEEE0268_RS45225 or SEEE0268_RS42040 or WP_000108340.1)
   Rhea 19436; KEGG R01737; MetaNetX MNXR100390

5. 6-phosphogluconate dehydratase (EDD), EC 4.2.1.12
   6-Phospho-D-gluconate -> 2-Dehydro-3-deoxy-D-gluconate 6-phosphate + H2O  (cytosol)
   Genes: 984225.3.1021_2.peg
   MetaNetX MNXR1874

6. 2-dehydro-3-deoxy-phosphogluconate aldolase (EDA), EC 4.1.2.14
   2-Dehydro-3-deoxy-D-gluconate 6-phosphate -> Glyceraldehyde 3-phosphate + Pyruvate  (cytosol)

7. Transaldolase (TALA), EC 2.2.1.2
   Glyceraldehyde 3-phosphate + Sedoheptulose 7-phosphate <-> D-Erythrose 4-phosphate + D-Fructose 6-phosphate  (cytosol)
   Genes: 984225.3.166_41.peg or 984225.3.4322_41.peg
   KEGG R01827; MetaNetX MNXR104715

8. Sedoheptulose 1,7-bisphosphate D-glyceraldehyde-3-phosphate-lyase (FBA3), EC 4.1.2.13
   Sedoheptulose 1,7-bisphosphate <-> Dihydroxyacetone phosphate + D-Erythrose 4-phosphate  (cytosol)
   Genes: SEEE0268_RS36810 or SEEE0268_RS26500
   MetaNetX MNXR2186

9. Transketolase (TKT2), EC 2.2.1.1
   D-Erythrose 4-phosphate + D-xylulose 5-phosphate(2-) <-> D-Fructose 6-phosphate + Glyceraldehyde 3-phosphate  (cytosol)
   Genes: 984225.3.165_42.peg or 984225.3.2628_42.peg or 984225.3.620_44.peg or 984225.3.621_43.peg
   KEGG R01830; MetaNetX MNXR104869

10. D-xylulose-5-phosphate:thiamin diphosphate glycolaldehydetransferase (TDPGAT)
   H+ + Thiamine diphosphate + D-xylulose 5-phosphate(2-) <-> alpha,beta-Dihydroxyethyl-ThDP + Glyceraldehyde 3-phosphate  (cytosol)
   Genes: WP_000006777.1

11. Transketolase (TKT1), EC 2.2.1.1
   alpha-D-Ribose 5-phosphate + D-xylulose 5-phosphate(2-) <-> Glyceraldehyde 3-phosphate + Sedoheptulose 7-phosphate  (cytosol)
   Genes: 984225.3.165_42.peg or 984225.3.2628_42.peg or 984225.3.620_44.peg or 984225.3.621_43.peg
   MetaNetX MNXR104868

12. ATPSedoheptulose 7-phosphate 1-phosphotransferase (PFK_3), EC 2.7.1.11
   ATP + Sedoheptulose 7-phosphate -> ADP + H+ + Sedoheptulose 1,7-bisphosphate  (cytosol)
   Genes: SEEE0268_RS33845
   MetaNetX MNXR4174

13. Phosphogluconate Dehydrogenase (GND), EC 1.1.1.351, 1.1.1.44
   6-Phospho-D-gluconate + NADP+ -> CO2 + NADPH + D-ribulose 5-phosphate(2-)  (cytosol)
   Genes: 984225.3.324_18.peg
   Rhea 10119; KEGG R01528; MetaNetX MNXR100389

14. Ribulose 5-Phosphate 3-Epimerase (RPE), EC 5.1.3.1
   D-ribulose 5-phosphate(2-) <-> D-xylulose 5-phosphate(2-)  (cytosol)
   Genes: (SEEE0268_RS33760 or WP_000816284.1 or SEEE0268_RS42325) or (SEEE0268_RS26285 or WP_001523512.1)
   KEGG R01529; MetaNetX MNXR104083

15. Ribose-5-Phosphate Isomerase (RPI), EC 5.3.1.6
   alpha-D-Ribose 5-phosphate <-> D-ribulose 5-phosphate(2-)  (cytosol)
   MetaNetX MNXR104084

16. Deoxyribokinase (DRBK), EC 2.7.1.15
   ATP + 2-deoxy-D-ribose -> 2-deoxy-D-ribose 5-phosphate(2-) + ADP + H+  (cytosol)
   Genes: SEEE0268_RS24930 or WP_001520529.1 or SEEE0268_RS46620 or WP_000844728.1 or WP_000350272.1
   Rhea 30874; KEGG R02750; MetaNetX MNXR97781

17. Deoxyribose-Phosphate Aldolase (DRPA), EC 4.1.2.4
   2-deoxy-D-ribose 5-phosphate(2-) -> Acetaldehyde + Glyceraldehyde 3-phosphate  (cytosol)
   Rhea 12824; KEGG R01066; MetaNetX MNXR97787

18. 2-Deoxy-D-Ribose 1-Phosphate 1, 5-Phosphomutase Ec:5.4.2.7 (r0570)
   2-Deoxy-D-ribose 1-phosphate <-> 2-deoxy-D-ribose 5-phosphate(2-)  (cytosol)
   Genes: (WP_000816454.1 or SEEE0268_RS44775) or SEEE0268_RS45870
   MetaNetX MNXR4396

19. glucose 6-phosphate dehydrogenase (G6PDH2)
   D-Glucose 6-phosphate + NADP+ -> 6-phospho-D-glucono-1,5-lactone + H+ + NADPH  (cytosol)
   Genes: SEEE0268_RS29335 or (WP_000301711.1 or WP_000240837.1)

20. 6-Phosphogluconolactonase (PGL), EC 3.1.1.31
   6-phospho-D-glucono-1,5-lactone + H2O -> 6-Phospho-D-gluconate + H+  (cytosol)
   Genes: 984225.3.3601_32.peg
   Rhea 12559; KEGG R02035; MetaNetX MNXR102539

21. Glucose dehydrogenase (ubiquinone-8 as acceptor), periplasmatic (GLCDepp)
   D-glucose [periplasm] + H2O [periplasm] + Ubiquinone-8 [cytosol] -> D-gluconate [periplasm] + H+ [periplasm] + Ubiquinol-8 [cytosol]

22. beta-D-Glucose:quinone 1-oxoreductase (menaquinone) (GNOXmq)
   beta D-glucose + Menaquinone 8 <-> Gluconolactone + Menaquinol 8  (cytosol)
   Genes: 984225.3.2249_17.peg or 984225.3.3513_17.peg

23. beta-D-Glucose:quinone 1-oxoreductase (ubiquinone), irreversible (GNOXuqi)
   beta D-glucose + Ubiquinone-8 -> Gluconolactone + Ubiquinol-8  (cytosol)
   Genes: 984225.3.2249_17.peg or 984225.3.3513_17.peg

24. ATP:Sedoheptulose 1-Phosphotransferase (HMR_9800), EC 2.7.1.3
   Sedoheptulose + ATP <-> Sedoheptulose 1-phosphate + ADP + H+  (cytosol)
   Genes: SEEE0268_RS44120
   KEGG R03819

25. L-idonate 5-dehydrogenase (IDOND), EC 1.1.1.264
   5-Dehydro-D-gluconate + H+ + NADH <-> L-Idonate + NAD+  (cytosol)
   Genes: (WP_001131635.1 or WP_000453347.1 or SEEE0268_RS45230 or SEEE0268_RS39675) or (WP_001131635.1 or WP_000453347.1 or SEEE0268_RS45230 or SEEE0268_RS39675)
   MetaNetX MNXR21918

26. L-indonate 5-dehydrogenase (NADP) (IDOND2), EC 1.1.1.264
   5-Dehydro-D-gluconate + H+ + NADPH -> L-Idonate + NADP+  (cytosol)
   Genes: (WP_001131635.1 or SEEE0268_RS45230 or WP_000453347.1 or SEEE0268_RS39675) or (SEEE0268_RS39675 or WP_000453347.1 or SEEE0268_RS45230 or WP_001131635.1)
   MetaNetX MNXR6719

27. Phosphopentomutase (PPM), EC 5.4.2.-, 5.4.2.2, 5.4.2.7
   alpha-D-Ribose 1-phosphate <-> alpha-D-Ribose 5-phosphate  (cytosol)
   Genes: (WP_000816454.1 or SEEE0268_RS44775) or SEEE0268_RS45870
   MetaNetX MNXR103115

28. Phosphoribosylpyrophosphate Synthetase (PRPPS), EC 2.7.6.1
   ATP + alpha-D-Ribose 5-phosphate <-> AMP + H+ + 5-Phospho-alpha-D-ribose 1-diphosphate  (cytosol)
   Genes: (WP_001518537.1 or SEEE0268_RS28710) or WP_000226831.1
   MetaNetX MNXR103215

29. Ribokinase (RBK), EC 2.7.1.15
   ATP + D-ribose -> ADP + H+ + alpha-D-Ribose 5-phosphate  (cytosol)
   Genes: WP_001520529.1 or SEEE0268_RS24930 or WP_000350272.1 or WP_000844728.1 or SEEE0268_RS46620
   MetaNetX MNXR103431

30. D-Ribulokinase (RBK_D), EC 2.7.1.47
   ATP + D-ribulose -> ADP + H+ + D-ribulose 5-phosphate(2-)  (cytosol)
   Genes: (SEEE0268_RS34660 or WP_000951810.1) or (WP_001182156.1 or SEEE0268_RS26530)

31. L-ribulokinase (L-ribulose) (RBK_L1), EC 2.7.1.16
   ATP + L-Ribulose -> ADP + H+ + L-Ribulose 5-phosphate  (cytosol)
   Genes: WP_000951810.1 or SEEE0268_RS34660
   MetaNetX MNXR5448

32. Xylulokinase (XYLK), EC 2.7.1.17
   ATP + D-xylulose -> ADP + H+ + D-xylulose 5-phosphate(2-)  (cytosol)
   Genes: SEEE0268_RS41440
   KEGG R01639; MetaNetX MNXR105255